Pathway: Benzoate degradation - Rickettsia slovaca 13-B
KEGG pathway rsv00362
Organism: Rickettsia slovaca 13-B (Prokaryotes > Bacteria > Alphaproteobacteria > Rickettsia)
Derived from the reference map by orthology, which does not show that the pathway is active here.
Class: Metabolism > Xenobiotics biodegradation and metabolism

## Reactions
* Cyclohexane-1-carboxylate => trans-4-Hydroxycyclohexanecarboxylate. Cyclohexane-1-carboxylate + 2 Reduced ferredoxin + Oxygen + 2 H+ <=> trans-4-Hydroxycyclohexanecarboxylate + 2 Oxidized ferredoxin + H2O (R13327, EC 1.14.15.40). Catalysed by ferredoxin, 2Fe-2S: fdxB (Rsl_308).
* Acetoacetyl-CoA => Acetyl-CoA. 2 Acetyl-CoA <=> CoA + Acetoacetyl-CoA (R00238, EC 2.3.1.9). Catalysed by acetyl-CoA C-acetyltransferase: paaJ (Rsl_1306).
